One subsystem of NCI_H23_Zielinski_2017_core (PhysiCelldFBA/dfba_sbml_models), a genome-scale metabolic model of Homo sapiens: 4 reactions and 4 genes.
The model file names no subsystems; reactions are grouped by the subsystem or pathway that their identifiers have in BiGG, VMH, KEGG or MetaCyc, so a group may be only a fragment of its pathway.

1. argininosuccinate synthase, EC 6.3.4.5
   L-Aspartate + ATP + L-Citrulline -> AMP + N(omega)-(L-Arginino)succinate + H+ + Diphosphate  (cytosol)
   Genes: ASS1 or ASS1

2. argininosuccinate lyase, EC 4.3.2.1
   N(omega)-(L-Arginino)succinate <-> L-Arginine + Fumarate  (cytosol)
   Genes: ASL

3. carbamoyl-phosphate synthase (glutamine-hydrolysing), EC 6.3.5.5
   2 ATP + L-Glutamine + H2O + Bicarbonate -> 2 ADP + Carbamoyl phosphate + L-Glutamate + 2 H+ + Phosphate  (cytosol)
   Genes: CAD

4. pyrroline-5-carboxylate reductase (m), EC 1.5.1.2
   1-Pyrroline-5-carboxylate + 2 H+ + NADPH <-> NADP+ + L-Proline  (mitochondrion)
   Genes: PYCR1 or PYCR1

Subsystem: Arginine and proline metabolism